One subsystem of model_Formicicum_BIT2 (pg42876/Formicicum_project), a genome-scale metabolic model of an organism or community that the file does not name: 10 reactions and 7 genes.
The model file names no subsystems; reactions are grouped by the subsystem or pathway that their identifiers have in BiGG, VMH, KEGG or MetaCyc, so a group may be only a fragment of its pathway.

reaction | equation | compartment | EC | gene rule | PMID
h2o_c + seahcys_c ⇌ adn_c + h_c + selhcys_c | H2O + Se-Adenosylselenohomocysteine ⇌ H+ + Selenohomocysteine + Adenosine | cytosol | 3.3.1.1 | EKF86249 | -
h2o_c + selcyst_c → 2obut_c + nh4_c + selcys_c | H2O + Selenocystathionine → 2-Oxobutanoate + Ammonium + Selenocysteine | cytosol | 4.4.1.1 | EKF85067 or EKF85085 | -
dtt_c + selcys_c → ala__L_c + h_c + seln_c + dttOX_c | Dithiothreitol + Selenocysteine → L-Alanine + Oxidized dithiothreitol + H+ + Selenide | cytosol | - | EKF86825 or EKF85069 | -
atp_c + h2o_c + seln_c → amp_c + pi_c + selnp_c | Selenide + ATP + H2O → AMP + Phosphate + Selenophosphate | cytosol | 2.7.9.3 | EKF85659 | -
acser_c + seln_c → ac_c + 2.0 h_c + selcys_c | Selenide + O-Acetyl-L-serine → 2 H+ + Acetate + Selenocysteine | cytosol | 2.5.1.47 | EKF85056 | -
nadph_c + selcys_c → ala__L_c + nadp_c + seln_c | NADPH + Selenocysteine → L-Alanine + NADP+ + Selenide | cytosol | - | EKF86825 or EKF85069 | -
pdx5p_c + selcys_c → ala__L_c + h_c + pydx5p_c + seln_c | Selenocysteine + Pyridoxine 5'-phosphate → L-Alanine + H+ + Selenide + Pyridoxal 5'-phosphate | cytosol | - | EKF86825 or EKF85069 | -
h2o_c + selcyst_c → h_c + nh4_c + pyr_c + selhcys_c | H2O + Selenocystathionine → H+ + Pyruvate + Selenohomocysteine + Ammonium | cytosol | 4.4.1.8 | EKF85067 or EKF85085 | -
h2o_c + seahcys_c → adn_c + selhcys_c | H2O + Se-Adenosylselenohomocysteine → Selenohomocysteine + Adenosine | cytosol | 3.3.1.1 | EKF86249 | -
atp_c + h2o_c + selmeth_c → pi_c + ppi_c + seasmet_c | ATP + H2O + Selenomethionine → Diphosphate + Se-Adenosylselenomethionine + Phosphate | cytosol | 2.5.1.6 | - | -

Genes: EKF86249, EKF85659, EKF85056, EKF85067, EKF85085, EKF86825, EKF85069

Subsystem: Selenoamino acid metabolism